Arginine and proline metabolism in an organism or community that the file does not name
Subsystem of SsalmonicidaATCC50377 (maureencarey/paradigm), a genome-scale metabolic model of an organism or community that the file does not name. It holds 18 reactions and 12 genes.
The model file names no subsystems; reactions are grouped by the subsystem or pathway that their identifiers have in BiGG, VMH, KEGG or MetaCyc, so a group may be only a fragment of its pathway.

1. Carbamoyl-phosphate synthase (glutamine-hydrolysing), EC 6.3.5.5
   2 ATP + L-Glutamine + H2O + Bicarbonate → 2 ADP + Carbamoyl phosphate + L-Glutamate + 2 H+ + Phosphate  (cytosol)
   Genes: SS50377_15405-t26_1-p1
   Rhea 18635, 18636; KEGG R00575; MetaNetX MNXR96485

2. Ornithine carbamoyltransferase, EC 2.1.3.3
   Carbamoyl phosphate + Ornithine → L-Citrulline + H+ + Phosphate  (cytosol)
   Genes: SS50377_15405-t26_1-p1
   Rhea 19515, 19514; KEGG R01398; MetaNetX MNXR102137

3. Argininosuccinate synthase, EC 6.3.4.5
   L-Aspartate + ATP + L-Citrulline → AMP + N(omega)-(L-Arginino)succinate + H+ + Diphosphate  (cytosol)
   Rhea 10932, 10935; KEGG R01954; MetaNetX MNXR95949

4. Argininosuccinate lyase, EC 4.3.2.1
   N(omega)-(L-Arginino)succinate → L-Arginine + Fumarate  (cytosol)
   Rhea 24021, 24022; KEGG R01086; MetaNetX MNXR95948

5. 2-keto-4-methylthiobutyrate transamination, EC 2.6.1.57, 2.6.1.5
   2-keto-4-methylthiobutyrate + L-Glutamate → 2-Oxoglutarate + L-Methionine  (cytosol)
   Genes: SS50377_16236-t26_1-p1 or SS50377_17247-t26_1-p1
   Rhea 25796, 25798; KEGG R07396; MetaNetX MNXR95923

6. L erythro 4 Hydroxyglutamate2 oxoglutarate aminotransferase, EC 2.6.1.23
   2-Oxoglutarate + L erythro 4 Hydroxyglutamate → 4 Hydroxy 2 oxoglutarate + L-Glutamate  (cytosol)
   Genes: SS50377_16236-t26_1-p1
   MetaNetX MNXR97908

7. Methylthioadenosine nucleosidase, EC 3.2.2.9, 3.2.2.16
   5-Methylthioadenosine + H2O → 5-Methylthio-D-ribose + Adenine  (cytosol)
   Genes: SS50377_14840-t26_1-p1
   Rhea 13619, 13617; KEGG R01401; MetaNetX MNXR101744

8. Aminobutyraldehyde dehydrogenase, EC 1.2.1.19, 1.2.1.3, 1.2.1.-
   4-Aminobutanal + H2O + NAD+ → 4-Aminobutanoate + 2 H+ + NADH  (cytosol)
   Genes: SS50377_17068-t26_1-p1
   Rhea 19106, 19105; KEGG R02549; MetaNetX MNXR95191

9. 5  methylthioadenosine phosphorylase, EC 2.4.2.28
   5-Methylthioadenosine + Phosphate → 5-Methylthio-5-deoxy-D-ribose 1-phosphate + Adenine  (cytosol)
   Genes: SS50377_12260-t26_1-p1
   Rhea 11854, 11853; KEGG R01402; MetaNetX MNXR101745

10. N4 AcetylaminobutanalNAD oxidoreductase, EC 1.2.1.3
   H2O + N4 Acetylaminobutanal + NAD+ → 4 Acetamidobutanoate + 2 H+ + NADH  (cytosol)
   Genes: SS50377_17068-t26_1-p1
   Rhea 31231, 31233; KEGG R05050; MetaNetX MNXR101805

11. Ornithine Decarboxylase, EC 4.1.1.17
   H+ + Ornithine → CO2 + Putrescine  (cytosol)
   Genes: SS50377_14207-t26_1-p1
   Rhea 22966, 22967; KEGG R00670; MetaNetX MNXR102209

12. Pyrroline-5-carboxylate reductase, EC 1.5.1.2
   1-Pyrroline-5-carboxylate + 2 H+ + NADPH → NADP+ + L-Proline  (cytosol)
   Genes: SS50377_13479-t26_1-p1
   Rhea 14112, 14111; KEGG R01251; MetaNetX MNXR102302

13. Aminopeptidase (pro-gly)
   H2O + L-Prolinylglycine → Glycine + L-Proline  (cytosol)
   Genes: SS50377_13611-t26_1-p1 or SS50377_15464-t26_1-p1 or SS50377_16941-t26_1-p1
   Rhea 28800, 28802; MetaNetX MNXR95829

14. Succinylglutamic semialdehyde dehydrogenase, EC 1.2.1.71
   H2O + NAD+ + N2-Succinyl-L-glutamate 5-semialdehyde → 2 H+ + NADH + N2-Succinyl-L-glutamate  (cytosol)
   Genes: SS50377_17068-t26_1-p1
   Rhea 10815, 10813; KEGG R05049; MetaNetX MNXR104368

15. Succinate-semialdehyde dehydrogenase (NAD), EC 1.2.1.16, 1.2.1.24
   H2O + NAD+ + Succinic semialdehyde → 2 H+ + NADH + Succinate  (cytosol)
   Genes: SS50377_17068-t26_1-p1
   Rhea 13219, 13217; KEGG R00713; MetaNetX MNXR104540

16. Succinate-semialdehyde dehydrogenase (NADP), EC 1.2.1.16, 1.2.1.79
   H2O + NADP+ + Succinic semialdehyde → 2 H+ + NADPH + Succinate  (cytosol)
   Genes: SS50377_17068-t26_1-p1
   Rhea 13213, 13216; KEGG R00714; MetaNetX MNXR104541

17. Ornithine cyclodeaminase, EC 4.3.1.12
   Ornithine → Ammonium + L-Proline  (cytosol)
   Genes: SS50377_16486-t26_1-p1
   Rhea 24368, 24371; KEGG R00671; MetaNetX MNXR102218

18. L-Ornithine Carboxy-Lyase (Putrescine-Forming)
   H+ + Ornithine → CO2 + Putrescine  (extracellular space)

Genes: SS50377_15405-t26_1-p1, SS50377_14840-t26_1-p1, SS50377_16236-t26_1-p1, SS50377_17068-t26_1-p1, SS50377_17247-t26_1-p1, SS50377_12260-t26_1-p1, SS50377_14207-t26_1-p1, SS50377_13479-t26_1-p1, SS50377_13611-t26_1-p1, SS50377_15464-t26_1-p1, SS50377_16941-t26_1-p1, SS50377_16486-t26_1-p1